One subsystem of Results_151012_ethanol_0.25_iMM904_NADcorrected_1127_FTHFLm (tlawrence3/Tasmanian-Devil), a genome-scale metabolic model of Saccharomyces cerevisiae S288C: 3 reactions and 1 gene.
The model file names no subsystems; reactions are grouped by the subsystem or pathway that their identifiers have in BiGG, VMH, KEGG or MetaCyc, so a group may be only a fragment of its pathway.

- 2_Oxoglutarate + L_Isoleucine <-> S 3 Methyl 2 oxopentanoate + L_Glutamate in the cytosol. Isoleucine transaminase (EC 2.6.1.42), encoded by BAT2 [YJR148W].
- 2_Oxoglutarate + L_Leucine <-> 4 Methyl 2 oxopentanoate + L_Glutamate in the cytosol. Leucine transaminase (EC 2.6.1.42, 2.6.1.6, 2.6.1.67), encoded by BAT2 [YJR148W].
- 2_Oxoglutarate + L_Valine <-> 3 Methyl 2 oxobutanoate + L_Glutamate in the cytosol. Valine transaminase (EC 2.6.1.42, 2.6.1.6), encoded by BAT2 [YJR148W].

Subsystem: Valine, leucine, and isoleucine metabolism